Path2Models BMID000000140993: Vitamin B6 metabolism
Organism: Planctomyces brasiliensis (strain ATCC 49424 / DSM 5305 / JCM 21570 / NBRC 103401 / IFAM 1448)
9 reactions and 10 genes.
The model assigns no subsystems; reactions are grouped by the KEGG pathway of their KEGG reaction, so a group may be only a fragment of its pathway. Arrows are two-way because the pipeline did not curate directions.

1. pyridoxine 5'-phosphate synthase, EC 2.6.99.2
   H(+) + 2 H2O + pyridoxine 5'-phosphate(2-) + phosphate <=> 3-ammonio-2-oxopropyl phosphate(1-) + 1-deoxy-D-xylulose 5-phosphate(2-)  (intracellular)
   Genes: Plabr_0023 or MetaCyc_GH5Q_23_MONOMER

2. R07406, EC 1.1.1.262
   2 H(+) + (2S)-2-amino-3-oxo-4-(phosphonatooxy)butanoate <=> 3-ammonio-2-oxopropyl phosphate(1-) + CO(2)  (intracellular)

3. Pyridoxine:NADP+ 4-oxidoreductase, EC 1.1.1.65
   H(+) + pyridoxal + NADPH <=> pyridoxine + NADP(+)  (intracellular)
   Genes: MetaCyc_GH5Q_4322_MONOMER

4. Pyridoxine 5-phosphate:oxygen oxidoreductase, EC 1.4.3.5
   dioxygen + pyridoxine 5'-phosphate(2-) <=> pyridoxal 5'-phosphate + hydrogen peroxide  (intracellular)

5. O-Phospho-4-hydroxy-L-threonine phospho-lyase (adding water), EC 4.2.3.1
   H2O + 4-(phosphonooxy)-L-threonine <=> 4-hydroxy-L-threonine + phosphate  (intracellular)
   Genes: Plabr_2531

6. NAD-dependent threonine 4-phosphate dehydrogenase, EC 1.1.1.262
   2 H(+) + NADH(2-) + (2S)-2-amino-3-oxo-4-(phosphonatooxy)butanoate <=> 4-(phosphonooxy)-L-threonine + NAD(+)  (intracellular)
   Genes: Plabr_2516 or MetaCyc_GH5Q_2549_MONOMER

7. 4-phospho-D-erythronate:NAD+ 2-oxidoreductase, EC 1.1.1.290
   H(+) + NADH(2-) + (R)-3-hydroxy-2-oxo-4-(phosphonatoooxy)butanoate <=> 4-O-phosphonato-D-erythronate(3-) + NAD(+)  (intracellular)
   Genes: MetaCyc_GH5Q_544_MONOMER

8. D-erythrose 4-phosphate:NAD+ oxidoreductase, EC 1.2.1.72
   H2O + D-erythrose 4-phosphate(2-) + NAD(+) <=> 2 H(+) + NADH(2-) + 4-O-phosphonato-D-erythronate(3-)  (intracellular)
   Genes: MetaCyc_GH5Q_1806_MONOMER

9. O-Phospho-4-hydroxy-L-threonine:2-oxoglutarate aminotransferase, EC 2.6.1.52
   2-oxoglutarate + 4-(phosphonooxy)-L-threonine <=> (R)-3-hydroxy-2-oxo-4-(phosphonatoooxy)butanoate + L-glutamate  (intracellular)
   Genes: Plabr_0485 or MetaCyc_GH5Q_493_MONOMER

Genes: Plabr_2531, Plabr_2516, MetaCyc_GH5Q_2549_MONOMER, Plabr_0485, MetaCyc_GH5Q_493_MONOMER, Plabr_0023, MetaCyc_GH5Q_23_MONOMER, MetaCyc_GH5Q_4322_MONOMER, MetaCyc_GH5Q_544_MONOMER, MetaCyc_GH5Q_1806_MONOMER